Gut microbiome atlas model msp_0714c: Glycolysis / Gluconeogenesis
Organism: Selenomonas bovis (metagenomic species pangenome msp_0714c)
19 reactions.
The model file names no subsystems; reactions are grouped by the subsystem or pathway that their identifiers have in BiGG, VMH, KEGG or MetaCyc, so a group may be only a fragment of its pathway.

1. ATP:oxaloacetate carboxy-lyase (transphosphorylating) (rxn00247), EC 4.1.1.49
   ATP + Oxaloacetate + H+ -> ADP + CO2 + Phosphoenolpyruvate  (cytosol)

2. ATP:pyruvate O2-phosphotransferase (rxn00148), EC 2.7.1.40
   ADP + Phosphoenolpyruvate -> ATP + Pyruvate  (cytosol)

3. pyruvate:thiamin diphosphate acetaldehydetransferase (rxn00011), EC 1.2.4.1, 2.2.1.6, 4.1.1.1
   Pyruvate + TPP + H+ -> CO2 + 2-Hydroxyethyl-ThPP  (cytosol)

4. pyruvate:ferredoxin 2-oxidoreductase (CoA-acetylating) (rxn13974), EC 1.2.7.1
   CoA + Pyruvate + 2 Oxidizedferredoxin -> CO2 + Acetyl-CoA + 2 H+ + 2 Reducedferredoxin  (cytosol)

5. Ethanol:NAD+ oxidoreductase (rxn00543), EC 1.1.1.1, 1.1.1.71
   NAD + Ethanol <-> NADH + H+ + Acetaldehyde  (cytosol)

6. alpha-D-Glucose 1-phosphate 1,6-phosphomutase (rxn00704), EC 5.4.2.2, 5.4.2.5
   Glucose-1-phosphate <-> D-glucose-6-phosphate  (cytosol)

7. alpha-D-Glucose 6-phosphate ketol-isomerase (rxn01977), EC 5.1.3.15, 5.3.1.9
   D-glucose-6-phosphate <-> beta-D-Glucose 6-phosphate  (cytosol)

8. beta-D-Glucose 6-phosphate ketol-isomerase (rxn02380), EC 5.3.1.9
   beta-D-Glucose 6-phosphate <-> D-fructose-6-phosphate  (cytosol)

9. D-Glyceraldehyde-3-phosphate ketol-isomerase (rxn00747), EC 5.3.1.1
   Glyceraldehyde3-phosphate <-> Glycerone-phosphate  (cytosol)

10. D-Glyceraldehyde-3-phosphate:NAD+ oxidoreductase(phosphorylating) (rxn00781), EC 1.2.1.12, 1.2.1.13, 1.2.1.59
   NAD + Phosphate + Glyceraldehyde3-phosphate <-> NADH + 1,3-Bisphospho-D-glycerate  (cytosol)

11. ATP:3-phospho-D-glycerate 1-phosphotransferase (rxn01100), EC 2.7.2.3
   ADP + 1,3-Bisphospho-D-glycerate -> ATP + H+ + 3-Phosphoglycerate  (cytosol)

12. 2-Phospho-D-glycerate 2,3-phosphomutase (rxn01106), EC 5.4.2.1, 5.4.2.4
   2-Phospho-D-glycerate <-> 3-Phosphoglycerate  (cytosol)

13. alpha-D-Glucose 1-epimerase (rxn01171), EC 5.1.3.3
   D-Glucose <-> beta-D-Glucose  (cytosol)

14. ATP:D-glucose 6-phosphotransferase (rxn01169), EC 2.7.1.1, 2.7.1.2
   ATP + beta-D-Glucose -> ADP + beta-D-Glucose 6-phosphate  (cytosol)

15. Protein-N(pai)-phosphohistidine:sugar N(pai)-phosphotransferase (rxn06231), EC 2.7.1.69
   D-Glucose + H+ + Protein N-pros-phosphohistidine -> D-glucose-6-phosphate + Protein histidine  (cytosol)

16. Protein-N(pai)-phosphohistidine:sugar N(pai)-phosphotransferase (rxn06678), EC 2.7.1.69
   H+ + Salicin + Protein N-pros-phosphohistidine -> Salicin-6P + Protein histidine  (cytosol)

17. Salicin 6-phosphate glucohydrolase (rxn03482), EC 3.2.1.86
   H2O + Salicin-6P -> beta-D-Glucose 6-phosphate + Saligenin  (cytosol)

18. Protein-N(pai)-phosphohistidine:sugar N(pai)-phosphotransferase (rxn06860), EC 2.7.1.69
   H+ + Ursin + Protein N-pros-phosphohistidine -> Arbutin-6P + Protein histidine  (cytosol)

19. Arbutin 6-phosphate glucohydrolase (rxn03481), EC 3.2.1.86
   H2O + Arbutin-6P -> Quinol + beta-D-Glucose 6-phosphate  (cytosol)